One subsystem of AGORA2 Escherichia coli p0305293 11, a genome-scale metabolic model of Escherichia coli p0305293 11, version 2.01: 190 reactions and 28 genes (part 1 of 2).

1. 14-methyl-hexa-decanoyl-ACP[acyl-carrier-protein] transferase, EC 2.3.1.180
   14-methyl-hexa-decanoyl-ACP + CoA ⇌ acyl carrier protein + fa12coa,Anteiso-C17:0 CoA Anteisoheptadecanoyl-CoA  (cytosol)
   Genes: ECP030529311_RS07930

2. 2-methylbutanoyl-CoA[acyl-carrier-protein] transferase, EC 2.3.1.180
   2-methylbutanoyl-CoA(4-) + acyl carrier protein ⇌ 2-methylbutanoyl-ACP,2-methylbutyryl-ACP + CoA  (cytosol)
   Genes: ECP030529311_RS07930

3. 12-methyl-tetra-decanoyl-ACP[acyl-carrier-protein] transferase, EC 2.3.1.180
   12-methyl-tetra-decanoyl-ACP + CoA ⇌ acyl carrier protein + fa4coa,Anteiso-C15:0 CoA Anteisopentadecanoyl-CoA  (cytosol)
   Genes: ECP030529311_RS07930

4. 2-methylpropionyl-CoA[acyl-carrier-protein] transferase, EC 2.3.1.180
   acyl carrier protein + isobutyryl-CoA(4-) ⇌ 2-methylpropionyl-ACP,isobutyryl-ACP + CoA  (cytosol)
   Genes: ECP030529311_RS07930

5. 14-methyl-pentadecanoyl-ACP[acyl-carrier-protein] transferase, EC 2.3.1.180
   14-methyl-pentadecanoyl-ACP + CoA ⇌ acyl carrier protein + fa6coa,Iso-C16:0 CoA Isohexadecanoyl-CoA  (cytosol)
   Genes: ECP030529311_RS07930

6. 15-methyl-hexa-decanoyl-ACP[acyl-carrier-protein] transferase, EC 2.3.1.180
   15-methyl-hexa-decanoyl-ACP + CoA ⇌ acyl carrier protein + fa11coa, Iso-C17:0 CoA Isoheptadecanoyl-CoA  (cytosol)
   Genes: ECP030529311_RS07930

7. 13-methyl-tetra-decanoyl-ACP[acyl-carrier-protein] transferase, EC 2.3.1.180
   13-methyl-tetra-decanoyl-ACP + CoA ⇌ acyl carrier protein + fa3coa,Iso-C15:0 CoA Isopentadecanoyl-CoA  (cytosol)
   Genes: ECP030529311_RS07930

8. 12-methyl-tridecanoyl-ACP[acyl-carrier-protein] transferase, EC 2.3.1.180
   12-methyl-tridecanoyl-ACP + CoA ⇌ acyl carrier protein + fa1coa,Iso-C14:0 CoA Isotetradecanoyl-CoA  (cytosol)
   Genes: ECP030529311_RS07930

9. 3-methylbutanoyl-CoA[acyl-carrier-protein] transferase, EC 2.3.1.180
   acyl carrier protein + Isovaleryl-CoA ⇌ 3-methylbutanoyl-ACP,isovaleryl-ACP + CoA  (cytosol)
   Genes: ECP030529311_RS07930

10. hexadecanoyl-ACP[acyl-carrier-protein] transferase, EC 2.3.1.180
   CoA + Palmitoyl-ACP (n-C16:0ACP) ⇌ acyl carrier protein + Palmitoyl-CoA (n-C16:0CoA)  (cytosol)
   Genes: ECP030529311_RS07930

11. stearyl-ACP[acyl-carrier-protein] transferase, EC 2.3.1.180
   CoA + Octadecanoyl-ACP (n-C18:0ACP) ⇌ acyl carrier protein + Stearoyl-CoA (n-C18:0CoA)  (cytosol)
   Genes: ECP030529311_RS07930

12. tetradecanoyl-ACP[acyl-carrier-protein] transferase, EC 2.3.1.180
   CoA + Myristoyl-ACP (n-C14:0ACP) ⇌ acyl carrier protein + Tetradecanoyl-CoA (n-C14:0CoA)  (cytosol)
   Genes: ECP030529311_RS07930

13. myristoyl-1-acylglycerol-3-phosphate O-acyltransferase, EC 2.3.1.51
   1-tetradecanoyl-sn-glycerol 3-phosphate + Tetradecanoyl-CoA (n-C14:0CoA) → CoA + 1,2-ditetradecanoyl-sn-glycerol 3-phosphate  (cytosol)
   Genes: ECP030529311_RS18605

14. CDP-diacylglycerol synthetase (n-C14:0), EC 2.7.7.41
   CTP + H+ + 1,2-ditetradecanoyl-sn-glycerol 3-phosphate → CDP-1,2-ditetradecanoylglycerol + Diphosphate  (cytosol)
   Genes: ECP030529311_RS02695 or ECP030529311_RS10010

15. CDP-Diacylglycerol pyrophostatase (n-C14:0), EC 3.6.1.26
   CDP-1,2-ditetradecanoylglycerol + H2O → CMP + 2 H+ + 1,2-ditetradecanoyl-sn-glycerol 3-phosphate  (cytosol)
   Genes: ECP030529311_RS23090

16. Phosphatidylglycerol synthase (n-C14:0), EC 2.7.8.5
   CDP-1,2-ditetradecanoylglycerol + Glycerol 3-phosphate → CMP + H+ + Phosphatidylglycerophosphate (ditetradecanoyl, n-C14:0)  (cytosol)
   Genes: ECP030529311_RS12605 or ECP030529311_RS10005

17. phosphatidylglycerol phosphate phosphatase (n-C14:0), EC 3.1.3.27
   H2O + Phosphatidylglycerophosphate (ditetradecanoyl, n-C14:0) → Phosphatidylglycerol (ditetradecanoyl, n-C14:0) + phosphate  (cytosol)
   Genes: ECP030529311_RS03765 or ECP030529311_RS09490

18. myristoyl-cardiolipin synthase, EC 2.7.8.-
   2 Phosphatidylglycerol (ditetradecanoyl, n-C14:0) ⇌ cardiolipin (tetratetradecanoyl, n-C14:0) + Glycerol  (cytosol)
   Genes: ECP030529311_RS09235 or ECP030529311_RS06090

19. palmitoyl-cardiolipin synthase, EC 2.7.8.-
   2 Phosphatidylglycerol (dihexadecanoyl, n-C16:0) ⇌ cardiolipin (tetrahexadecanoyl, n-C16:0) + Glycerol  (cytosol)
   Genes: ECP030529311_RS06090 or ECP030529311_RS09235

20. stearoyl-cardiolipin synthase, EC 2.7.8.-
   2 Phosphatidylglycerol (dioctadecanoyl, n-C18:0) ⇌ cardiolipin (tetraoctadecanoyl, n-C18:0) + Glycerol  (cytosol)
   Genes: ECP030529311_RS09235 or ECP030529311_RS06090

21. anteisopentadecanoyl-cardiolipin synthase, EC 2.7.8.-
   2 Phosphatidylglycerol (12-methyl-tetradecanoyl, anteiso-C15) ⇌ cardiolipin (12-methyl-tetradecanoyl, anteiso-C15) + Glycerol  (cytosol)
   Genes: ECP030529311_RS09235 or ECP030529311_RS06090

22. anteisoheptadecanoyl-cardiolipin synthase, EC 2.7.8.-
   2 Phosphatidylglycerol (14-methyl-hexadecanoyl, anteiso-C17) ⇌ cardiolipin (14-methyl-hexadecanoyl, anteiso-C17) + Glycerol  (cytosol)
   Genes: ECP030529311_RS06090 or ECP030529311_RS09235

23. isotetradecanoyl-cardiolipin synthase, EC 2.7.8.-
   2 Phosphatidylglycerol (12-methyltridecanoyl, iso-C14) ⇌ cardiolipin (12-methyl-tridecanoyl, iso-C14) + Glycerol  (cytosol)
   Genes: ECP030529311_RS06090 or ECP030529311_RS09235

24. isopentadecanoyl-cardiolipin synthase, EC 2.7.8.-
   2 Phosphatidylglycerol (13-methyltetradecanoyl, iso-C15) ⇌ cardiolipin (13-methyl-tetradecanoyl, iso-C15) + Glycerol  (cytosol)
   Genes: ECP030529311_RS06090 or ECP030529311_RS09235

25. isohexadecanoyl-cardiolipin synthase, EC 2.7.8.-
   2 Phosphatidylglycerol (14-methylpentadecanoyl, iso-C16) ⇌ cardiolipin (14-methyl-pentadecanoyl, iso-C16) + Glycerol  (cytosol)
   Genes: ECP030529311_RS09235 or ECP030529311_RS06090

26. isoheptadecanoyl-cardiolipin synthase, EC 2.7.8.-
   2 Phosphatidylglycerol (15-methyl-hexadecanoyl, iso-C17) ⇌ cardiolipin (15-methyl-hexadecanoyl, iso-C17) + Glycerol  (cytosol)
   Genes: ECP030529311_RS06090 or ECP030529311_RS09235

27. Glycerol dehydrogenase, EC 1.1.1.6
   Glycerol + NAD+ → glycerone + H+ + NADH  (cytosol)
   Genes: ECP030529311_RS04605 or ECP030529311_RS23270

28. Glycerol Kinase, EC 2.7.1.30
   ATP + Glycerol → ADP + Glycerol 3-phosphate + H+  (cytosol)
   Genes: ECP030529311_RS23130

29. glycerol-3-phosphate acyltransferase (C12:0), EC 2.3.1.15
   Dodecanoyl-ACP (n-C12:0ACP) + Glycerol 3-phosphate → 1-acyl-sn-glycerol 3-phosphate(2-) + acyl carrier protein  (cytosol)
   Genes: ECP030529311_RS23955 or (ECP030529311_RS07920 and ECP030529311_RS18810)

30. 1-tetradecanoyl-sn-glycerol 3-phosphate O-acyltransferase (n-C12:0), EC 2.3.1.51
   1-acyl-sn-glycerol 3-phosphate(2-) + Dodecanoyl-ACP (n-C12:0ACP) → acyl carrier protein + 1,2-didodecanoyl-sn-glycerol 3-phosphate  (cytosol)
   Genes: ECP030529311_RS18605

31. CDP-diacylglycerol synthetase (n-C12:0), EC 2.7.7.41
   CTP + H+ + 1,2-didodecanoyl-sn-glycerol 3-phosphate → CDP-1,2-didodecanoylglycerol + Diphosphate  (cytosol)
   Genes: ECP030529311_RS10010 or ECP030529311_RS02695

32. CDP-Diacylglycerol pyrophostatase (n-C12:0), EC 3.6.1.26
   CDP-1,2-didodecanoylglycerol + H2O → CMP + 2 H+ + 1,2-didodecanoyl-sn-glycerol 3-phosphate  (cytosol)
   Genes: ECP030529311_RS23090

33. Phosphatidylglycerol synthase (n-C12:0), EC 2.7.8.5
   CDP-1,2-didodecanoylglycerol + Glycerol 3-phosphate → CMP + H+ + Phosphatidylglycerophosphate (didodecanoyl, n-C12:0)  (cytosol)
   Genes: ECP030529311_RS10005 or ECP030529311_RS12605

34. phosphatidylglycerol phosphate phosphatase (n-C14:0), EC 3.1.3.27
   H2O + Phosphatidylglycerophosphate (didodecanoyl, n-C12:0) → Phosphatidylglycerol (didodecanoyl, n-C12:0) + phosphate  (cytosol)
   Genes: ECP030529311_RS03765 or ECP030529311_RS09490

35. Phosphatidylserine syntase (n-C12:0), EC 2.7.8.8
   CDP-1,2-didodecanoylglycerol + L-serine → CMP + H+ + phosphatidylserine (didodecanoyl, n-C12:0)  (cytosol)
   Genes: ECP030529311_RS15880

36. Phosphatidylserine decarboxylase (n-C12:0), EC 4.1.1.65
   H+ + phosphatidylserine (didodecanoyl, n-C12:0) → CO2 + phosphatidylethanolamine (didodecanoyl, n-C12:0)  (cytosol)
   Genes: ECP030529311_RS24575

37. Lysophospholipase L1 (2-acylglycerophosphotidate, n-C12:0), EC 3.1.1.5
   1-acyl-sn-glycerol 3-phosphate(2-) + H2O → laurate + Glycerol 3-phosphate + H+  (cytosol)
   Genes: ECP030529311_RS22545

38. glycerol-3-phosphate acyltransferase (C14:0), EC 2.3.1.15
   Glycerol 3-phosphate + Myristoyl-ACP (n-C14:0ACP) → 1-tetradecanoyl-sn-glycerol 3-phosphate + acyl carrier protein  (cytosol)
   Genes: ECP030529311_RS23955 or (ECP030529311_RS18810 and ECP030529311_RS07920)

39. 1-tetradecanoyl-sn-glycerol 3-phosphate O-acyltransferase (n-C14:0), EC 2.3.1.51
   1-tetradecanoyl-sn-glycerol 3-phosphate + Myristoyl-ACP (n-C14:0ACP) → acyl carrier protein + 1,2-ditetradecanoyl-sn-glycerol 3-phosphate  (cytosol)
   Genes: ECP030529311_RS18605

40. Lysophospholipase L1 (2-acylglycerophosphotidate, n-C14:0), EC 3.1.1.5
   1-tetradecanoyl-sn-glycerol 3-phosphate + H2O → Glycerol 3-phosphate + H+ + tetradecanoate (n-C14:0)  (cytosol)
   Genes: ECP030529311_RS22545

41. glycerol-3-phosphate acyltransferase (C14:1), EC 2.3.1.15
   Glycerol 3-phosphate + cis-tetradec-7-enoyl-[acyl-carrier protein] (n-C14:1) → 1-tetradec-7-enoyl-sn-glycerol 3-phosphate + acyl carrier protein  (cytosol)
   Genes: ECP030529311_RS23955 or (ECP030529311_RS18810 and ECP030529311_RS07920)

42. 1-tetradec-7-enoyl-sn-glycerol 3-phosphate O-acyltransferase (n-C14:1), EC 2.3.1.51
   1-tetradec-7-enoyl-sn-glycerol 3-phosphate + cis-tetradec-7-enoyl-[acyl-carrier protein] (n-C14:1) → acyl carrier protein + 1,2-ditetradec-7-enoyl-sn-glycerol 3-phosphate  (cytosol)
   Genes: ECP030529311_RS18605

43. CDP-diacylglycerol synthetase (n-C14:1), EC 2.7.7.41
   CTP + H+ + 1,2-ditetradec-7-enoyl-sn-glycerol 3-phosphate → CDP-1,2-ditetradec-7-enoylglycerol + Diphosphate  (cytosol)
   Genes: ECP030529311_RS10010 or ECP030529311_RS02695

44. CDP-Diacylglycerol pyrophostatase (n-C14:1), EC 3.6.1.26
   CDP-1,2-ditetradec-7-enoylglycerol + H2O → CMP + 2 H+ + 1,2-ditetradec-7-enoyl-sn-glycerol 3-phosphate  (cytosol)
   Genes: ECP030529311_RS23090

45. Phosphatidylglycerol synthase (n-C14:1), EC 2.7.8.5
   CDP-1,2-ditetradec-7-enoylglycerol + Glycerol 3-phosphate → CMP + H+ + Phosphatidylglycerophosphate (ditetradec-7-enoyl, n-C14:1)  (cytosol)
   Genes: ECP030529311_RS10005 or ECP030529311_RS12605

46. phosphatidylglycerol phosphate phosphatase (n-C14:1), EC 3.1.3.27
   H2O + Phosphatidylglycerophosphate (ditetradec-7-enoyl, n-C14:1) → Phosphatidylglycerol (ditetradec-7-enoyl, n-C14:1) + phosphate  (cytosol)
   Genes: ECP030529311_RS03765 or ECP030529311_RS09490

47. Phosphatidylserine syntase (n-C14:1), EC 2.7.8.8
   CDP-1,2-ditetradec-7-enoylglycerol + L-serine → CMP + H+ + phosphatidylserine (ditetradec-7-enoyl, n-C14:1)  (cytosol)
   Genes: ECP030529311_RS15880

48. Phosphatidylserine decarboxylase (n-C14:1), EC 4.1.1.65
   H+ + phosphatidylserine (ditetradec-7-enoyl, n-C14:1) → CO2 + phosphatidylethanolamine (ditetradec-7-enoyl, n-C14:1)  (cytosol)
   Genes: ECP030529311_RS24575

49. Lysophospholipase L1 (2-acylglycerophosphotidate, n-C14:1), EC 3.1.1.5
   1-tetradec-7-enoyl-sn-glycerol 3-phosphate + H2O → Glycerol 3-phosphate + H+ + tetradecenoate (n-C14:1)  (cytosol)
   Genes: ECP030529311_RS22545

50. glycerol-3-phosphate acyltransferase (C16:0), EC 2.3.1.15
   Glycerol 3-phosphate + Palmitoyl-ACP (n-C16:0ACP) → 1-hexadecanoyl-sn-glycerol 3-phosphate + acyl carrier protein  (cytosol)
   Genes: ECP030529311_RS23955 or (ECP030529311_RS07920 and ECP030529311_RS18810)

51. palmitoyl-1-acylglycerol-3-phosphate O-acyltransferase, EC 2.3.1.51
   1-hexadecanoyl-sn-glycerol 3-phosphate + Palmitoyl-CoA (n-C16:0CoA) → CoA + 1,2-dihexadecanoyl-sn-glycerol 3-phosphate  (cytosol)
   Genes: ECP030529311_RS18605

52. CDP-diacylglycerol synthetase (n-C16:0), EC 2.7.7.41
   CTP + H+ + 1,2-dihexadecanoyl-sn-glycerol 3-phosphate → CDP-1,2-dihexadecanoylglycerol + Diphosphate  (cytosol)
   Genes: ECP030529311_RS10010 or ECP030529311_RS02695

53. CDP-Diacylglycerol pyrophostatase (n-C16:0), EC 3.6.1.26
   CDP-1,2-dihexadecanoylglycerol + H2O → CMP + 2 H+ + 1,2-dihexadecanoyl-sn-glycerol 3-phosphate  (cytosol)
   Genes: ECP030529311_RS23090

54. Phosphatidylglycerol synthase (n-C16:0), EC 2.7.8.5
   CDP-1,2-dihexadecanoylglycerol + Glycerol 3-phosphate → CMP + H+ + Phosphatidylglycerophosphate (dihexadecanoyl, n-C16:0)  (cytosol)
   Genes: ECP030529311_RS10005 or ECP030529311_RS12605

55. phosphatidylglycerol phosphate phosphatase (n-C16:0), EC 3.1.3.27
   H2O + Phosphatidylglycerophosphate (dihexadecanoyl, n-C16:0) → Phosphatidylglycerol (dihexadecanoyl, n-C16:0) + phosphate  (cytosol)
   Genes: ECP030529311_RS03765 or ECP030529311_RS09490

56. Phosphatidylserine syntase (n-C16:0), EC 2.7.8.8
   CDP-1,2-dihexadecanoylglycerol + L-serine → CMP + H+ + phosphatidylserine (dihexadecanoyl, n-C16:0)  (cytosol)
   Genes: ECP030529311_RS15880

57. Phosphatidylserine decarboxylase (n-C16:0), EC 4.1.1.65
   H+ + phosphatidylserine (dihexadecanoyl, n-C16:0) → CO2 + phosphatidylethanolamine (dihexadecanoyl, n-C16:0)  (cytosol)
   Genes: ECP030529311_RS24575

58. 1-hexadecanoyl-sn-glycerol 3-phosphate O-acyltransferase (n-C16:0), EC 2.3.1.51
   1-hexadecanoyl-sn-glycerol 3-phosphate + Palmitoyl-ACP (n-C16:0ACP) → acyl carrier protein + 1,2-dihexadecanoyl-sn-glycerol 3-phosphate  (cytosol)
   Genes: ECP030529311_RS18605

59. Lysophospholipase L1 (2-acylglycerophosphotidate, n-C16:0), EC 3.1.1.5
   1-hexadecanoyl-sn-glycerol 3-phosphate + H2O → Glycerol 3-phosphate + H+ + Hexadecanoate (n-C16:0)  (cytosol)
   Genes: ECP030529311_RS22545

60. glycerol-3-phosphate acyltransferase (C16:1), EC 2.3.1.15
   Glycerol 3-phosphate + cis-hexadec-9-enoyl-[acyl-carrier protein] (n-C16:1) → 1-hexadec-9-enoyl-sn-glycerol 3-phosphate + acyl carrier protein  (cytosol)
   Genes: ECP030529311_RS23955 or (ECP030529311_RS07920 and ECP030529311_RS18810)

61. 1-hexadec-7-enoyl-sn-glycerol 3-phosphate O-acyltransferase (n-C16:1), EC 2.3.1.51
   1-hexadec-9-enoyl-sn-glycerol 3-phosphate + cis-hexadec-9-enoyl-[acyl-carrier protein] (n-C16:1) → acyl carrier protein + 1,2-dihexadec-9-enoyl-sn-glycerol 3-phosphate  (cytosol)
   Genes: ECP030529311_RS18605

62. CDP-diacylglycerol synthetase (n-C16:1), EC 2.7.7.41
   CTP + H+ + 1,2-dihexadec-9-enoyl-sn-glycerol 3-phosphate → CDP-1,2-dihexadec-9-enoylglycerol + Diphosphate  (cytosol)
   Genes: ECP030529311_RS02695 or ECP030529311_RS10010

63. CDP-Diacylglycerol pyrophostatase (n-C16:1), EC 3.6.1.26
   CDP-1,2-dihexadec-9-enoylglycerol + H2O → CMP + 2 H+ + 1,2-dihexadec-9-enoyl-sn-glycerol 3-phosphate  (cytosol)
   Genes: ECP030529311_RS23090

64. Phosphatidylglycerol synthase (n-C16:1), EC 2.7.8.5
   CDP-1,2-dihexadec-9-enoylglycerol + Glycerol 3-phosphate → CMP + H+ + Phosphatidylglycerophosphate (dihexadec-9-enoyl, n-C16:1)  (cytosol)
   Genes: ECP030529311_RS10005 or ECP030529311_RS12605

65. phosphatidylglycerol phosphate phosphatase (n-C16:1), EC 3.1.3.27
   H2O + Phosphatidylglycerophosphate (dihexadec-9-enoyl, n-C16:1) → Phosphatidylglycerol (dihexadec-9-enoyl, n-C16:1) + phosphate  (cytosol)
   Genes: ECP030529311_RS03765 or ECP030529311_RS09490

66. Phosphatidylserine syntase (n-C16:1), EC 2.7.8.8
   CDP-1,2-dihexadec-9-enoylglycerol + L-serine → CMP + H+ + phosphatidylserine (dihexadec-9-enoyl, n-C16:1)  (cytosol)
   Genes: ECP030529311_RS15880

67. Phosphatidylserine decarboxylase (n-C16:1), EC 4.1.1.65
   H+ + phosphatidylserine (dihexadec-9-enoyl, n-C16:1) → CO2 + phosphatidylethanolamine (dihexadec-9enoyl, n-C16:1)  (cytosol)
   Genes: ECP030529311_RS24575

68. Lysophospholipase L1 (2-acylglycerophosphotidate, n-C16:1), EC 3.1.1.5
   1-hexadec-9-enoyl-sn-glycerol 3-phosphate + H2O → Glycerol 3-phosphate + H+ + Hexadecenoate (n-C16:1)  (cytosol)
   Genes: ECP030529311_RS22545

69. glycerol-3-phosphate acyltransferase (C18:0), EC 2.3.1.15
   Glycerol 3-phosphate + Octadecanoyl-ACP (n-C18:0ACP) → 1-octadecanoyl-sn-glycerol 3-phosphate + acyl carrier protein  (cytosol)
   Genes: ECP030529311_RS23955 or (ECP030529311_RS07920 and ECP030529311_RS18810)

70. stearoyl-1-acylglycerol-3-phosphate O-acyltransferase, EC 2.3.1.51
   1-octadecanoyl-sn-glycerol 3-phosphate + Stearoyl-CoA (n-C18:0CoA) → CoA + 1,2-dioctadecanoyl-sn-glycerol 3-phosphate  (cytosol)
   Genes: ECP030529311_RS18605

71. CDP-diacylglycerol synthetase (n-C18:0), EC 2.7.7.41
   CTP + H+ + 1,2-dioctadecanoyl-sn-glycerol 3-phosphate → CDP-1,2-dioctadecanoylglycerol + Diphosphate  (cytosol)
   Genes: ECP030529311_RS02695 or ECP030529311_RS10010

72. CDP-Diacylglycerol pyrophostatase (n-C18:0), EC 3.6.1.26
   CDP-1,2-dioctadecanoylglycerol + H2O → CMP + 2 H+ + 1,2-dioctadecanoyl-sn-glycerol 3-phosphate  (cytosol)
   Genes: ECP030529311_RS23090

73. Phosphatidylglycerol synthase (n-C18:0), EC 2.7.8.5
   CDP-1,2-dioctadecanoylglycerol + Glycerol 3-phosphate → CMP + H+ + Phosphatidylglycerophosphate (dioctadecanoyl, n-C18:0)  (cytosol)
   Genes: ECP030529311_RS12605 or ECP030529311_RS10005

74. phosphatidylglycerol phosphate phosphatase (n-C18:0), EC 3.1.3.27
   H2O + Phosphatidylglycerophosphate (dioctadecanoyl, n-C18:0) → Phosphatidylglycerol (dioctadecanoyl, n-C18:0) + phosphate  (cytosol)
   Genes: ECP030529311_RS03765 or ECP030529311_RS09490

75. Phosphatidylserine syntase (n-C18:0), EC 2.7.8.8
   CDP-1,2-dioctadecanoylglycerol + L-serine → CMP + H+ + phosphatidylserine (dioctadecanoyl, n-C18:0)  (cytosol)
   Genes: ECP030529311_RS15880

76. Phosphatidylserine decarboxylase (n-C18:0), EC 4.1.1.65
   H+ + phosphatidylserine (dioctadecanoyl, n-C18:0) → CO2 + phosphatidylethanolamine (dioctadecanoyl, n-C18:0)  (cytosol)
   Genes: ECP030529311_RS24575

77. 1-octadecanoyl-sn-glycerol 3-phosphate O-acyltransferase (n-C18:0), EC 2.3.1.51
   1-octadecanoyl-sn-glycerol 3-phosphate + Octadecanoyl-ACP (n-C18:0ACP) → acyl carrier protein + 1,2-dioctadecanoyl-sn-glycerol 3-phosphate  (cytosol)
   Genes: ECP030529311_RS18605

78. Lysophospholipase L1 (2-acylglycerophosphotidate, n-C18:0), EC 3.1.1.5
   1-octadecanoyl-sn-glycerol 3-phosphate + H2O → Glycerol 3-phosphate + H+ + octadecanoate (n-C18:0)  (cytosol)
   Genes: ECP030529311_RS22545

79. glycerol-3-phosphate acyltransferase (C18:1), EC 2.3.1.15
   Glycerol 3-phosphate + cis-octadec-11-enoyl-[acyl-carrier protein] (n-C18:1) → 1-octadec-11-enoyl-sn-glycerol 3-phosphate + acyl carrier protein  (cytosol)
   Genes: ECP030529311_RS23955 or (ECP030529311_RS18810 and ECP030529311_RS07920)

80. 1-octadec-7-enoyl-sn-glycerol 3-phosphate O-acyltransferase (n-C18:1), EC 2.3.1.51
   1-octadec-11-enoyl-sn-glycerol 3-phosphate + cis-octadec-11-enoyl-[acyl-carrier protein] (n-C18:1) → acyl carrier protein + 1,2-dioctadec-11-enoyl-sn-glycerol 3-phosphate  (cytosol)
   Genes: ECP030529311_RS18605

81. CDP-diacylglycerol synthetase (n-C18:1), EC 2.7.7.41
   CTP + H+ + 1,2-dioctadec-11-enoyl-sn-glycerol 3-phosphate → CDP-1,2-dioctadec-11-enoylglycerol + Diphosphate  (cytosol)
   Genes: ECP030529311_RS02695 or ECP030529311_RS10010

82. CDP-Diacylglycerol pyrophostatase (n-C18:1), EC 3.6.1.26
   CDP-1,2-dioctadec-11-enoylglycerol + H2O → CMP + 2 H+ + 1,2-dioctadec-11-enoyl-sn-glycerol 3-phosphate  (cytosol)
   Genes: ECP030529311_RS23090

83. Phosphatidylglycerol synthase (n-C18:1), EC 2.7.8.5
   CDP-1,2-dioctadec-11-enoylglycerol + Glycerol 3-phosphate → CMP + H+ + Phosphatidylglycerophosphate (dioctadec-11-enoyl, n-C18:1)  (cytosol)
   Genes: ECP030529311_RS10005 or ECP030529311_RS12605

84. phosphatidylglycerol phosphate phosphatase (n-C18:1), EC 3.1.3.27
   H2O + Phosphatidylglycerophosphate (dioctadec-11-enoyl, n-C18:1) → Phosphatidylglycerol (dioctadec-11-enoyl, n-C18:1) + phosphate  (cytosol)
   Genes: ECP030529311_RS03765 or ECP030529311_RS09490

85. Phosphatidylserine syntase (n-C18:1), EC 2.7.8.8
   CDP-1,2-dioctadec-11-enoylglycerol + L-serine → CMP + H+ + phosphatidylserine (dioctadec-11-enoyl, n-C18:1)  (cytosol)
   Genes: ECP030529311_RS15880

86. Phosphatidylserine decarboxylase (n-C18:1), EC 4.1.1.65
   H+ + phosphatidylserine (dioctadec-11-enoyl, n-C18:1) → CO2 + phosphatidylethanolamine (dioctadec-11-enoyl, n-C18:1)  (cytosol)
   Genes: ECP030529311_RS24575

87. Lysophospholipase L1 (2-acylglycerophosphotidate, n-C18:1), EC 3.1.1.5
   1-octadec-11-enoyl-sn-glycerol 3-phosphate + H2O → Glycerol 3-phosphate + H+ + octadecenoate (n-C18:1)  (cytosol)
   Genes: ECP030529311_RS22545

88. anteisopentadecanoyl-glycerol-3-phosphate O-acyltransferase, EC 2.3.1.15
   fa4coa,Anteiso-C15:0 CoA Anteisopentadecanoyl-CoA + Glycerol 3-phosphate + H+ → 1-anteisopentadecanoyl-sn-glycerol 3-phosphate (12-methyl-tetradecanoyl, anteiso-C15) + CoA  (cytosol)
   Genes: ECP030529311_RS23955 or (ECP030529311_RS18810 and ECP030529311_RS07920)

89. anteisopentadecanoyl-1-acylglycerol-3-phosphate O-acyltransferase, EC 2.3.1.51
   1-anteisopentadecanoyl-sn-glycerol 3-phosphate (12-methyl-tetradecanoyl, anteiso-C15) + fa4coa,Anteiso-C15:0 CoA Anteisopentadecanoyl-CoA → CoA + H+ + 1,2-dianteisopentadecanoyl-sn-glycerol 3-phosphate (12-methyl-tetradecanoyl, anteiso-C15)  (cytosol)
   Genes: ECP030529311_RS18605

90. anteisopentadecanoyl-phosphatidate cytidylyltransferase, EC 2.7.7.41
   CTP + H+ + 1,2-dianteisopentadecanoyl-sn-glycerol 3-phosphate (12-methyl-tetradecanoyl, anteiso-C15) → CDP-1,2-dianteisopentadecanoylglycerol (12-methyl-tetradecanoyl, anteiso-C15) + Diphosphate  (cytosol)
   Genes: ECP030529311_RS10010 or ECP030529311_RS02695

91. anteisopentadecanoyl-CDPdiacylglycerolsn-glycerol-3-phosphate 3-phosphatidyltransferase, EC 2.7.8.5
   CDP-1,2-dianteisopentadecanoylglycerol (12-methyl-tetradecanoyl, anteiso-C15) + Glycerol 3-phosphate → CMP + H+ + Phosphatidylglycerophosphate (12-methyl-tetradecanoyl, anteiso-C15)  (cytosol)
   Genes: ECP030529311_RS10005 or ECP030529311_RS12605

92. anteisopentadecanoyl-Phosphatidylglycerophosphate phosphohydrolase, EC 3.1.3.27
   H2O + Phosphatidylglycerophosphate (12-methyl-tetradecanoyl, anteiso-C15) → Phosphatidylglycerol (12-methyl-tetradecanoyl, anteiso-C15) + phosphate  (cytosol)
   Genes: ECP030529311_RS03765 or ECP030529311_RS09490

93. anteisopentadecanoyl-CDPdiacylglycerol-serine O-phosphatidyltransferase, EC 2.7.8.8
   CDP-1,2-dianteisopentadecanoylglycerol (12-methyl-tetradecanoyl, anteiso-C15) + L-serine → CMP + H+ + Phosphatidylserine (12-methyl-tetradecanoyl, anteiso-C15)  (cytosol)
   Genes: ECP030529311_RS15880

94. anteisopentadecanoyl-phosphatidylserine decarboxylase, EC 4.1.1.65
   H+ + Phosphatidylserine (12-methyl-tetradecanoyl, anteiso-C15) → CO2 + Phosphatidylethanolamine (12-methyl-tetradecanoyl, anteiso-C15)  (cytosol)
   Genes: ECP030529311_RS24575

95. anteisoheptadecanoyl-glycerol-3-phosphate O-acyltransferase, EC 2.3.1.15
   fa12coa,Anteiso-C17:0 CoA Anteisoheptadecanoyl-CoA + Glycerol 3-phosphate → 1-anteisoheptadecanoyl-sn-glycerol 3-phosphate (14-methyl-hexadecanoyl, anteiso-C17) + CoA  (cytosol)
   Genes: ECP030529311_RS23955 or (ECP030529311_RS18810 and ECP030529311_RS07920)

96. anteisoheptadecanoyl-1-acylglycerol-3-phosphate O-acyltransferase, EC 2.3.1.51
   1-anteisoheptadecanoyl-sn-glycerol 3-phosphate (14-methyl-hexadecanoyl, anteiso-C17) + fa12coa,Anteiso-C17:0 CoA Anteisoheptadecanoyl-CoA → CoA + 1,2-dianteisoheptadecanoyl-sn-glycerol 3-phosphate (14-methyl-hexadecanoyl, anteiso-C17)  (cytosol)
   Genes: ECP030529311_RS18605

97. anteisoheptadecanoyl-phosphatidate cytidylyltransferase, EC 2.7.7.41
   CTP + H+ + 1,2-dianteisoheptadecanoyl-sn-glycerol 3-phosphate (14-methyl-hexadecanoyl, anteiso-C17) → CDP-1,2-dianteisoheptadecanoylglycerol (14-methyl-hexadecanoyl, anteiso-C17) + Diphosphate  (cytosol)
   Genes: ECP030529311_RS02695 or ECP030529311_RS10010

Subsystem: Glycerophospholipid metabolism